LPL_RA10 (Devlin-Moyer/macaw): formaldehyde assimilation II (RuMP Cycle)
Organism: Lactiplantibacillus plantarum WCFS1
6 reactions and 7 genes.

- ATP + beta-D-fructofuranose 6-phosphate => ADP + fructose 1,6-bisphosphate + H+ in the system. 6-phosphofructokinase;6-phosphofructose kinase (EC 2.7.1.11), encoded by lp_1898.
- fructose 1,6-bisphosphate <=> glycerone phosphate + D-glyceraldehyde 3-phosphate in the system. D-fructose-1,6-bisphosphate D-glyceraldehyde-3-phosphate-lyase (glycerone-phosphate-forming);fructose-bisphosphate aldolase;fructose bisphosphate aldolase;fructose-1,6-bisphosphate aldolase;fructose-1,6-biphosphate aldolase;fructose-1,6-phosphate aldolase (EC 4.1.2.13), encoded by lp_0330.
- D-erythrose 4-phosphate + D-xylulose 5-phosphate <=> beta-D-fructofuranose 6-phosphate + D-glyceraldehyde 3-phosphate in the system. transketolase;D-fructose 6-phosphate:D-glyceraldehyde-3-phosphate glycolaldehydetransferase (EC 2.2.1.1), encoded by lp_1083 or lp_3135 or lp_3538.
- Sedoheptulose7-phosphate + D-glyceraldehyde 3-phosphate <=> ribose-5-phosphate + D-xylulose 5-phosphate in the system. sedoheptulose-7-phosphate:D-glyceraldehyde-3-phosphate glycoaldehyde transferase;transketolase (EC 2.2.1.1), encoded by lp_1083 or lp_3135 or lp_3538.
- ribose-5-phosphate <=> D-ribulose 5-phosphate in the system. ribose-5-phosphate isomerase A;ribose 5-phosphate isomerase (EC 5.3.1.6), encoded by lp_0602.
- D-ribulose 5-phosphate <=> D-xylulose 5-phosphate in the system. ribulose phosphate 3-epimerase;ribulose-phosphate 3-epimerase;pentose-5-phosphate 3-epimerase (EC 5.1.3.1), encoded by lp_1621.